SRR9221950.asm1 (Gibbons-Lab/2021_microbiome_course_data): Purine metabolism
Organism: an organism or community that the file does not name
12 reactions and 10 genes.
The model file names no subsystems; reactions are grouped by the subsystem or pathway that their identifiers have in BiGG, VMH, KEGG or MetaCyc, so a group may be only a fragment of its pathway.

- DGDP + H+ + Phosphoenolpyruvate -> DGTP + Pyruvate in the cytosol. DGTP:pyruvate 2-O-phosphotransferase, cytosol (EC 2.7.1.40), encoded by k79_128_12. Rhea 30791, 30792; KEGG R01858; MetaNetX MNXR95613.
- ATP + Reduced FMN -> DATP + FMN C17H19N4O9P + H2O in the cytosol. ANTDR, encoded by k79_130_2.
- ADP + ATP + 4 H+ -> P1,P3-Bis(5-adenosyl) triphosphate + Diphosphate in the cytosol. AP3S, encoded by k79_51_22.
- H2O + P1,P3-Bis(5-adenosyl) triphosphate -> ADP + AMP + 5 H+ in the cytosol. TPHAP, no gene assigned.
- ATP + Deoxyadenosine -> ADP + DAMP + H+ in the cytosol. Deoxyadenosine kinase (EC 2.7.1.145, 2.7.1.74, 2.7.1.76), encoded by k79_115_7 or k79_143_57. Rhea 23452, 23453; KEGG R02089; MetaNetX MNXR97079.
- ATP + Deoxyguanosine -> ADP + DGMP + H+ in the cytosol. Deoxyguanosine kinase (EC 2.7.1.113, 2.7.1.145, 2.7.1.74), encoded by k79_115_6 or k79_117_64 or k79_143_57. Rhea 19201, 19202; KEGG R01967; MetaNetX MNXR97323.
- ATP + GTP + 6 H+ -> AMP + PppGpp in the cytosol. GDPDPKE, encoded by k79_117_145 or k79_79_3.
- H2O + PppGpp -> 8 H+ + Phosphate + Guanosine 3',5'-bis(diphosphate) in the cytosol. GDTPR, encoded by k79_79_3 or k79_88_55.
- H2O + PppGpp -> GTP + 7 H+ + Diphosphate in the cytosol. PPGPPDPE, encoded by k79_117_145.
- 2-Deoxy-D-ribose 1-phosphate + 2 H+ <-> 2-deoxy-alpha-D-ribose 1-phosphate in the cytosol. R1PI, no gene assigned.
- Reduced FMN + GTP -> DGTP + FMN C17H19N4O9P + H2O in the cytosol. RNTR2_2, encoded by k79_130_2.
- DADP + H+ + Phosphoenolpyruvate -> DATP + Pyruvate in the cytosol. DATP:pyruvate O2-phosphotransferase Purine metabolism EC:2.7.1.40, encoded by k79_128_12. Rhea 30727, 30728; KEGG R01138; MetaNetX MNXR97145.

Genes: k79_128_12, k79_130_2, k79_51_22, k79_115_7, k79_143_57, k79_115_6, k79_117_64, k79_117_145, k79_79_3, k79_88_55